# Teichoic acid biosynthesis - Xanthomonas citri pv. fuscans
KEGG pathway xfu00552
Organism: Xanthomonas citri pv. fuscans (Prokaryotes > Bacteria > other Gammaproteobacteria > Xanthomonas)
Projected from a reference pathway through KEGG orthologs, so not all of it need apply to this organism.
Class: Metabolism > Glycan biosynthesis and metabolism

Teichoic acids (TAs) are a class of cell surface glycopolymers found in the cell wall of Gram-positive bacteria. They are anionic polymers consisting of glycerol phosphate (GroP) or ribitol phosphate (RboP) repeat units linked by phosphodiester bonds. There are two types of teichoic acids: wall teichoic acid (WTA), which is attached to peptidoglycan by a disaccharide linkage unit, and lipoteichoic acid (LTA), which is attached to the plasma membrane by the Glc-DAG anchor. The repat units of both WTA and LTA may further be modified by glycosyl residues and/or D-alanine esters, generating structural variations.

## Reactions
- di-trans,poly-cis-Undecaprenyl diphosphate => di-trans,poly-cis-Undecaprenyl phosphate. di-trans,poly-cis-Undecaprenyl diphosphate + H2O <=> di-trans,poly-cis-Undecaprenyl phosphate + Orthophosphate (R05627, EC 3.6.1.27). Catalysed by undecaprenyl-diphosphatase: uppP (XFF4834R_chr01710); undecaprenyl-diphosphatase: XFF4834R_chr10410.
